Alternate Carbon Metabolism in Komagataella phaffii GS115
Subsystem of P. pastoris model iMT1026 v3 (edkerk/pcSecYeastSpecies), a genome-scale metabolic model of Komagataella phaffii GS115. It holds 6 reactions and 4 genes.

- NAD+ + L-Sorbitol → H+ + NADH + L-Sorbose in the cytosol. L-sorbitol dehydrogenase (L-sorbose-producing) (EC 1.1.1.14), encoded by PAS_chr1-1_0490.
- H+ + D-Glucose + NADPH → NADP + D-Sorbitol in the cytosol. D-sorbitol reductase (EC 1.1.1.21), encoded by PAS_chr3_0744.
- NAD+ + D-Sorbitol → H+ + NADH + D-Fructose in the cytosol. D-sorbitol dehydrogenase (D-fructose producing) (EC 1.1.1.14), encoded by PAS_chr1-1_0490.
- H2O + (R)-S-Lactoylglutathione → H+ + Reduced glutathione + D-Lactate in the mitochondria. hydroxyacylglutathione hydrolase, mitochondrial (EC 3.1.2.6), encoded by PAS_chr3_0783.
- NAD+ + BDOH ⇌ H+ + NADH + (R)-Acetoin in the cytosol. (R,R)-butanediol dehydrogenase (EC 1.1.1.4), encoded by PAS_chr1-1_0490.
- 2 Acetaldehyde → (R)-Acetoin in the cytosol. Acetaldehyde condensation, encoded by PAS_chr3_0188.